One subsystem of AGORA2 Enterococcus faecalis B84847, a genome-scale metabolic model of Enterococcus faecalis B84847, version 2.01: 3 reactions and 5 genes.

- Acetyl-CoA + ATP + Bicarbonate → ADP + H+ + Malonyl-CoA + phosphate in the cytosol. Acetyl Coenzyme A Carboxylase (EC 6.4.1.2), encoded by Q9A_RS16575. Rhea 11311; KEGG R00742; MetaNetX MNXR95219.
- acyl carrier protein + Malonyl-CoA ⇌ CoA + Malonyl-[acyl-carrier protein] in the cytosol. Malonyl Coenzyme A-Acp Transacylase (EC 2.3.1.85), encoded by Q9A_RS11225. MetaNetX MNXR35619.
- acyl carrier protein + Acetyl-CoA ⇌ Acetyl-ACP + CoA in the cytosol. Acetyl Coenzyme A Acp Transacylase (EC 2.3.1.38), encoded by (Q9A_RS11430 or Q9A_RS11215) and Q9A_RS11240. MetaNetX MNXR35617.

Genes: Q9A_RS16575, Q9A_RS11430, Q9A_RS11215, Q9A_RS11240, Q9A_RS11225

Subsystem: Fatty acid oxidation